AGORA2 Clostridium bolteae 90A9: Ubiquinone and other terpenoid-quinone biosynthesis
Organism: Clostridium bolteae 90A9
15 reactions and 2 genes.

- chorismate → 4-hydroxybenzoate + Pyruvate in the cytosol. Chorismate pyruvate lyase (EC 4.1.3.40), encoded by HMPREF1085_RS23090.
- 4-hydroxybenzoate + all-trans-Octaprenyl diphosphate → 3-Octaprenyl-4-hydroxybenzoate + Diphosphate in the cytosol. Hydroxybenzoate octaprenyltransferase (EC 2.5.1.39), no gene assigned.
- 3-Octaprenyl-4-hydroxybenzoate + H+ → 2-Octaprenylphenol + CO2 in the cytosol. Octaprenyl-hydroxybenzoate decarboxylase (EC 4.1.1.-), no gene assigned.
- 2-Octaprenylphenol + 2 ATP + 3 H2O + NAD+ → 2-Octaprenyl-6-hydroxyphenol + 2 ADP + 3 H+ + NADH + 2 phosphate in the cytosol. 2-Octaprenylphenol hydroxylase (anaerobic), no gene assigned.
- 2-Octaprenyl-6-hydroxyphenol + S-Adenosyl-L-methionine → 2-Octaprenyl-6-methoxyphenol + S-Adenosyl-L-homocysteine + H+ in the cytosol. 2-octaprenyl-6-hydroxyphenol methylase (EC 2.1.1.222, 2.1.1.64), no gene assigned.
- 2-Octaprenyl-6-methoxyphenol + 2 ATP + 3 H2O + NAD+ → 2-Octaprenyl-6-methoxy-1,4-benzoquinol + 2 ADP + 3 H+ + NADH + 2 phosphate in the cytosol. 2-octaprenyl-6-methoxyphenol hydroxylase (anaerobic) (EC 1.14.13.-), no gene assigned.
- 2-Octaprenyl-6-methoxy-1,4-benzoquinol + S-Adenosyl-L-methionine → 2-Octaprenyl-3-methyl-6-methoxy- 1,4-benzoquinol + S-Adenosyl-L-homocysteine + H+ in the cytosol. 2-Octaprenyl-6-methoxy-benzoquinol methylase (EC 2.1.1.201), no gene assigned.
- 2-Octaprenyl-3-methyl-6-methoxy- 1,4-benzoquinol + 2 ATP + 3 H2O + NAD+ → 2-Octaprenyl-3-methyl-5-hydroxy-6-methoxy-1,4-benzoquinol + 2 ADP + 3 H+ + NADH + 2 phosphate in the cytosol. 2-Octaprenyl-3-methyl-6-methoxy-1,4-benzoquinol hydroxylase (anaerobic) (EC 1.14.13.-), no gene assigned.
- 2-Octaprenyl-3-methyl-5-hydroxy-6-methoxy-1,4-benzoquinol + S-Adenosyl-L-methionine → S-Adenosyl-L-homocysteine + H+ + Ubiquinol-8 in the cytosol. 3-Dimethylubiquinonol 3-methyltransferase (EC 2.1.1.64), no gene assigned.
- S-Adenosyl-L-homocysteine + H+ + Menaquinone 7 → 2-Demethylmenaquinone 7 + S-Adenosyl-L-methionine in the cytosol. S-adenosylmethione:2-demthylmenaquinone methyltransferase (menaquinone 7), reversed (EC 2.1.1.163), no gene assigned.
- 2-Demethylmenaquinone 7 + CO2 + NADH + Diphosphate → 1,4-Dihydroxy-2-naphthoate + all-trans-Heptaprenyl diphosphate + NAD+ in the cytosol. 1,4-dihydroxy-2-naphthoate polyprenyltransferase (EC 2.5.1.74), no gene assigned.
- 1,4-Dihydroxy-2-naphthoate + H+ + all-trans-Octaprenyl diphosphate → 2-Demethylmenaquinol 8 + CO2 + Diphosphate in the cytosol. 1,4-dihydroxy-2-naphthoate octaprenyltransferase (EC 2.5.1.74), no gene assigned.
- 2-Demethylmenaquinol 8 + S-Adenosyl-L-methionine → S-Adenosyl-L-homocysteine + H+ + Menaquinol 8 in the cytosol. S-adenosylmethione:2-demthylmenaquinole methyltransferase (menaquinone 8) (EC 2.1.1.163), no gene assigned.
- S-Adenosyl-L-methionine + Demethylphylloquinone ⇌ S-Adenosyl-L-homocysteine + H+ + phylloquinone in the cytosol. 2-heptaprenyl-1,4-naphthoquinone methyltransferase (EC 2.1.1.163) (EC 2.1.1.-), encoded by HMPREF1085_RS25920.
- 2-Demethylmenaquinone 8 + S-Adenosyl-L-methionine → S-Adenosyl-L-homocysteine + H+ + Menaquinone 8 in the cytosol. S-adenosylmethione:2-demthylmenaquinone methyltransferase (menaquinone 8), encoded by HMPREF1085_RS25920.